One subsystem of MAG4 (Sahak212/metabolic_models), a genome-scale metabolic model of an organism or community that the file does not name: 3 reactions and 4 genes.

- MTTL + O-Acetyl-L-homoserine => H+ + L-Methionine + Acetate in the cytosol. O-acetyl-L-homoserine:methanethiol 3-amino-3-carboxypropyltransferase (EC 2.5.1.49), encoded by contig_4_1381246_1380005.
- O-Acetyl-L-homoserine + H2S => Acetate + Homocysteine in the cytosol. O-acetyl-L-homoserine:hydrogen sulfide S-(3-amino-3-carboxypropyl)transferase (EC 2.5.1.49), encoded by contig_4_1381246_1380005.
- O-Acetyl-L-serine + H2S2O3 + trdrd => H+ + Acetate + L-Cysteine + Sulfite + trdox in the cytosol. O3-acetyl-L-serine:thiosulfate 2-amino-2-carboxyethyltransferase (reducing, L-cysteine-forming) (EC 2.5.1.49), encoded by contig_4_1381246_1380005 or contig_4_1377954_1377037 or contig_4_556420_555506 or contig_4_737142_736255.

Genes: contig_4_1381246_1380005, contig_4_1377954_1377037, contig_4_556420_555506, contig_4_737142_736255

Subsystem: L-homocysteine biosynthesis